Folate biosynthesis in Listeria monocytogenes SLCC5850
Subsystem of Path2Models BMID000000142802, a genome-scale metabolic model of Listeria monocytogenes SLCC5850. It holds 21 reactions and 11 genes.
The model assigns no subsystems; reactions are grouped by the KEGG pathway of their KEGG reaction, so a group may be only a fragment of its pathway. Arrows are two-way because the pipeline did not curate directions.

reaction | equation | compartment | EC | gene rule | PMID
MNXR14999_i: dihydrofolate:NAD+ oxidoreductase | H(+) + NADH(2-) + folate <=> dihydrofolate(2-) + NAD(+) | intracellular | 1.5.1.3 | LMOSLCC5850_1936 | -
MNXR14705_i: 5,6,7,8-tetrahydrofolate:NAD+ oxidoreductase | H(+) + NADH(2-) + dihydrofolate(2-) <=> (6S)-5,6,7,8-tetrahydrofolate + NAD(+) | intracellular | 1.5.1.3 | LMOSLCC5850_1936 | -
MNXR14706_i: 5,6,7,8-tetrahydrofolate:NAD+ oxidoreductase | 2 H(+) + 2 NADH(2-) + folate <=> (6S)-5,6,7,8-tetrahydrofolate + 2 NAD(+) | intracellular | 1.5.1.3 | LMOSLCC5850_1936 | -
MNXR1561_i: 5,6,7,8-tetrahydrofolate:NADP+ oxidoreductase | H(+) + dihydrofolate(2-) + NADPH <=> NADP(+) + (6S)-5,6,7,8-tetrahydrofolate | intracellular | 1.5.1.3 | LMOSLCC5850_1936 | -
MNXR2269_i: dihydrofolate:NADP+ oxidoreductase | H(+) + NADPH + folate <=> dihydrofolate(2-) + NADP(+) | intracellular | 1.5.1.3 | LMOSLCC5850_1936 | -
MNXR32670_i: 7,8-dihydropteroate:L-glutamate ligase (ADP-forming) | H(+) + dihydrofolate(2-) + ADP + phosphate <=> ATP + L-glutamate + 7,8-dihydropteroate | intracellular | 6.3.2.12, 6.3.2.17 | LMOSLCC5850_1615 | -
MNXR55231_i: 2-amino-4-hydroxy-6-hydroxymethyl-7,8-dihydropteridine-diphosphate:4-aminobenzoate 2-amino-4-hydroxydihydropteridine-6-methenyltransferase | 2-Amino-4-hydroxy-6-hydroxymethyl-7,8-dihydropteridine diphosphate + 4-aminobenzoate <=> diphosphate(3-) + 7,8-dihydropteroate | intracellular | 2.5.1.15 | LMOSLCC5850_0218 | -
MNXR1587_i: 2-amino-4-hydroxy-6-hydroxymethyl-7,8-dihydropteridine:4-aminobenzoate 2-amino-4-hydroxydihydropteridine-6-methenyltransferase | H2O + 7,8-dihydropteroate <=> 4-aminobenzoate + 2-amino-6-(hydroxymethyl)-7,8-dihydropteridin-4-ol | intracellular | 2.5.1.15 | LMOSLCC5850_0218 | -
MNXR55638_i: ATP:2-amino-4-hydroxy-6-hydroxymethyl-7,8-dihydropteridine 6'-pyrophosphotransferase | H(+) + 2-Amino-4-hydroxy-6-hydroxymethyl-7,8-dihydropteridine diphosphate + AMP <=> ATP + 2-amino-6-(hydroxymethyl)-7,8-dihydropteridin-4-ol | intracellular | 2.7.6.3 | LMOSLCC5850_0220 | -
MNXR1567_i: 2-amino-4-hydroxy-6-(D-erythro-1,2,3-trihydroxypropyl)-7,8-dihydropteridine glycolaldehyde-lyase | 7,8-dihydroneopterin <=> glycolaldehyde + 2-amino-6-(hydroxymethyl)-7,8-dihydropteridin-4-ol | intracellular | 4.1.2.25 | LMOSLCC5850_0219 | -
MNXR467_i: 4-amino-4-deoxychorismate pyruvate-lyase | H(+) + pyruvate + 4-aminobenzoate <=> 4-amino-4-deoxychorismate(1-) | intracellular | 4.1.3.38 | LMOSLCC5850_2763 | -
MNXR30623_i: chorismate:L-glutamine aminotransferase | chorismate(2-) + L-glutamine zwitterion <=> 4-amino-4-deoxychorismate(1-) + L-glutamate | intracellular | 2.6.1.85 | LMOSLCC5850_2763 | -
MNXR36005_i: Tetrahydrofolyl-[Glu](n):L-glutamate gamma-ligase (ADP-forming) | Tetrahydrofolyl-[Glu](n) + ATP + L-glutamate <=> Tetrahydrofolyl-[Glu](n) + ADP + phosphate | intracellular | 6.3.2.17 | LMOSLCC5850_1615 | -
MNXR55940_i: Tetrahydrofolate:L-glutamate gamma-ligase (ADP-forming) | ATP + (6S)-5,6,7,8-tetrahydrofolate + L-glutamate <=> a tetrahydrofolate-glutamate + ADP + phosphate | intracellular | 6.3.2.17 | LMOSLCC5850_1615 | -
MNXR61132_i: GTP 8,9-lyase (cyclic pyranopterin monophosphate-forming) | H2O + GTP <=> diphosphate(3-) + cyclic pyranopterin monophosphate hydrate | intracellular | 4.1.99.18 | LMOSLCC5850_1052 or LMOSLCC5850_1053 | -
MNXR61133_i: R09395 | cyclic pyranopterin monophosphate hydrate + 2 a sulfur acceptor <=> Molybdopterin | intracellular | - | LMOSLCC5850_1050 or LMOSLCC5850_1051 | -
MNXR14707_i: 5,6,7,8-tetrahydrofolate:NADP+ oxidoreductase | 2 H(+) + 2 NADPH + folate <=> 2 NADP(+) + (6S)-5,6,7,8-tetrahydrofolate | intracellular | 1.5.1.3 | LMOSLCC5850_1936 | -
MNXR59688_i: 2-Amino-4-hydroxy-6-(erythro-1,2,3-trihydroxypropyl) dihydropteridine triphosphate hydrolase | H(+) + H2O + 7,8-dihydroneopterin 3'-triphosphate(4-) <=> 2,5-Diamino-6-(5'-triphosphoryl-3',4'-trihydroxy-2'-oxopentyl)- amino-4-oxopyrimidine | intracellular | 3.5.4.16 | LMOSLCC5850_1995 | -
MNXR59765_i: 2,5-Diaminopyrimidine nucleoside triphosphate mutase | H(+) + triaminopyrimidine triphosphate <=> 2,5-Diamino-6-(5'-triphosphoryl-3',4'-trihydroxy-2'-oxopentyl)- amino-4-oxopyrimidine | intracellular | 3.5.4.16 | LMOSLCC5850_1995 | -
MNXR59148_i: GTP 8,9-hydrolase | H(+) + H2O + GTP <=> Formamidopyrimidine nucleoside triphosphate | intracellular | 3.5.4.16 | LMOSLCC5850_1995 | -
MNXR59764_i: formamidopyrimidine nucleoside triphosphate amidohydrolase | H2O + Formamidopyrimidine nucleoside triphosphate <=> 2 H(+) + formate + triaminopyrimidine triphosphate | intracellular | 3.5.4.16 | LMOSLCC5850_1995 | -

Genes: LMOSLCC5850_1936, LMOSLCC5850_2763, LMOSLCC5850_1615, LMOSLCC5850_0218, LMOSLCC5850_0220, LMOSLCC5850_0219, LMOSLCC5850_1995, LMOSLCC5850_1052, LMOSLCC5850_1053, LMOSLCC5850_1050, LMOSLCC5850_1051